agita_genomic (mishakula-group/Dechloromonas_agitata_GSM): Inorganic Ion Transport and Metabolism
Organism: an organism or community that the file does not name
7 reactions and 25 genes.
The model file names no subsystems; reactions are grouped by the subsystem or pathway that their identifiers have in BiGG, VMH, KEGG or MetaCyc, so a group may be only a fragment of its pathway.

- 2 Farnesyldiphosphate0 [agitata_c] + 0.01 agitata_PSPPS_agitata_c upper bound [fraction_reaction] -> H+0 [agitata_c] + PPi0 [agitata_c] + Presqualene diphosphate0 [agitata_c]. farnesyl-diphosphate:farnesyl-diphosphate farnesyltransferase (EC 2.5.1.21), encoded by agitata_NZ_KI912532_1_2899591_2900394 or agitata_NZ_KI912532_1_2900414_2901145.
- H+0 [agitata_c] + K+0 [agitata_e] + 0.01 agitata_Kt2pp upper bound [fraction_reaction] <-> H+0 [agitata_e] + K+0 [agitata_c] + 0.01 agitata_Kt2pp lower bound [fraction_reaction]. TRANS-RXN-3.ce, encoded by agitata_NZ_KI912532_1_131091_130210 or agitata_NZ_KI912532_1_396862_395048 or agitata_NZ_KI912532_1_849794_848349 or agitata_NZ_KI912532_1_851243_849813.
- 2 Cl-0 [agitata_e] + H+0 [agitata_c] + 0.01 agitata_CLt3_2pp upper bound [fraction_reaction] <-> 2 Cl--c0 [agitata_p] + H+0 [agitata_e] + 0.01 agitata_CLt3_2pp lower bound [fraction_reaction]. Chloride/proton antiport, encoded by agitata_NZ_KI912532_1_1052701_1051634 or agitata_NZ_KI912532_1_1321203_1318084 or agitata_NZ_KI912532_1_2170922_2167890 or agitata_NZ_KI912532_1_2330712_2327626 or agitata_NZ_KI912532_1_438314_435297.
- Fe2+0 [agitata_c] + H+0 [agitata_e] + 0.01 agitata_FE2t3pp upper bound [fraction_reaction] -> Fe2+0 [agitata_e] + H+0 [agitata_c]. RXN0-6.cp, no gene assigned.
- Zn2+0 [agitata_c] + 2 H+0 [agitata_e] + 0.01 agitata_ZN2t3pp upper bound [fraction_reaction] <-> Zn2+0 [agitata_e] + 2 H+0 [agitata_c] + 0.01 agitata_ZN2t3pp lower bound [fraction_reaction]. TRANS-RXN0-200.cp, encoded by agitata_NZ_KI912532_1_131091_130219 or agitata_NZ_KI912532_1_1321203_1318084 or agitata_NZ_KI912532_1_134903_131724 or agitata_NZ_KI912532_1_1817692_1816748 or agitata_NZ_KI912532_1_1876854_1876000 or agitata_NZ_KI912532_1_1948536_1945546 or agitata_NZ_KI912532_1_2170922_2167890 or agitata_NZ_KI912532_1_2330712_2327626 or agitata_NZ_KI912532_1_2651522_2648550.
- ATP0 [agitata_c] + Cu2+0 [agitata_c] + H2O0 [agitata_c] + 0.01 agitata_CU2abcpp upper bound [fraction_reaction] -> ADP0 [agitata_c] + Cu2+0 [agitata_e] + H+0 [agitata_c] + Phosphate0 [agitata_c]. Copper-transporting ATPase, encoded by agitata_NZ_KI912532_1_143143_141062 or agitata_NZ_KI912532_1_2025129_2026940 or agitata_NZ_KI912532_1_224907_222490 or agitata_NZ_KI912532_1_2482969_2480840 or agitata_NZ_KI912532_1_2550256_2552613.
- Zn2+0 [agitata_c] + ATP0 [agitata_c] + H2O0 [agitata_c] + 0.01 agitata_ZN2abcpp upper bound [fraction_reaction] -> Zn2+0 [agitata_e] + ADP0 [agitata_c] + H+0 [agitata_c] + Phosphate0 [agitata_c]. Zn2+-exporting ATPase, encoded by agitata_NZ_KI912532_1_143143_141062 or agitata_NZ_KI912532_1_2025129_2026940 or agitata_NZ_KI912532_1_224895_222478 or agitata_NZ_KI912532_1_2550265_2552619 or agitata_NZ_KI912532_1_28075_26285.